One subsystem of 515619.6 (emmamglass/Bacterial_Pathogens_GENRE_Database), a genome-scale metabolic model of Agathobacter rectalis ATCC 33656: 22 reactions and 28 genes.
The model file names no subsystems; reactions are grouped by the subsystem or pathway that their identifiers have in BiGG, VMH, KEGG or MetaCyc, so a group may be only a fragment of its pathway.
Identifiers like ere:EUBREC_0523 are KEGG genes, often of other species, which seem to stand in for this genome's matching genes.

1. L-Proline:tRNA(Pro) ligase (AMP-forming), EC 6.1.1.15
   tRNA(Pro) + ATP + L-Proline <=> L-Prolyl-tRNA(Pro) + AMP + PPi + 2 H+  (cytosol)
   Genes: ere:EUBREC_0523

2. L-Phenylalanine:tRNA(Ala) ligase (AMP-forming), EC 6.1.1.20
   tRNA(Phe) + ATP + L-Phenylalanine <=> L-Phenylalanyl-tRNA(Phe) + PPi + AMP + H+  (cytosol)
   Genes: ere:EUBREC_1984 or ere:EUBREC_1983

3. Aspartyl-tRNA synthetase, EC 6.1.1.12, 6.1.1.23
   tRNA(Asp) + ATP + L-Aspartate <=> L-Aspartyl-tRNA(Asp) + PPi + AMP + H+  (cytosol)
   Genes: ere:EUBREC_1167 or ere:EUBREC_2920

4. L-Aspartate:tRNAAsp ligase (AMP-forming), EC 6.1.1.23
   tRNA(Asn) + ATP + L-Aspartate <=> Asp-tRNA(Asn) + PPi + AMP  (cytosol)
   Genes: ere:EUBREC_1167

5. Asp-tRNA(Asn):L-glutamine amido-ligase (ADP-forming), EC 6.3.5.6
   Asn-tRNA(Asn) + ADP + Phosphate + L-Glutamate + 2 H+ <=> H2O + ATP + L-Glutamine + Asp-tRNA(Asn)  (cytosol)
   Genes: ere:EUBREC_1168 or ere:EUBREC_1170 or ere:EUBREC_1169 or ert:EUR_22340

6. Glu-Trna(Gln):L-Glutamine Amido-Ligase(Adp-Forming), EC 6.3.5.7
   Glu-tRNA(Gln) + H2O + ATP + L-Glutamine <=> Gln-tRNA(Gln) + ADP + Phosphate + L-Glutamate + H+  (cytosol)
   Genes: ere:EUBREC_1168 or ere:EUBREC_1170 or ere:EUBREC_1169 or ert:EUR_22340

7. L-Glutamine:tRNA(Gln) ligase (AMP-forming), EC 6.1.1.18
   tRNA(Gln) + ATP + L-Glutamine <=> Gln-tRNA(Gln) + PPi + AMP + H+  (cytosol)
   Genes: ere:EUBREC_1603

8. L-Leucine:tRNA(Leu) ligase (AMP-forming), EC 6.1.1.4
   L-Leucine + tRNA(Leu) + ATP <=> L-Leucyl-tRNA + PPi + AMP + H+  (cytosol)
   Genes: ere:EUBREC_1999

9. L-Valine:tRNAVal ligase (AMP-forming), EC 6.1.1.9
   L-Valine + tRNA(Val) + ATP <=> L-Valyl-tRNA(Val) + PPi + AMP + H+  (cytosol)
   Genes: ere:EUBREC_2580

10. L-Lysine:tRNALys ligase (AMP-forming), EC 6.1.1.6
   tRNA(Lys) + ATP + L-Lysine <=> L-Lysyl-tRNA + PPi + AMP  (cytosol)
   Genes: cmiu:B1H56_06065 or ere:EUBREC_0063 or ahk:NCTC10172_01115

11. Glycine:tRNA(Gly) ligase (AMP-forming), EC 6.1.1.14
   tRNA(Gly) + ATP + Glycine <=> Glycyl-tRNA(Gly) + PPi + AMP + H+  (cytosol)
   Genes: ere:EUBREC_1868

12. L-Tryptophan -tRNA(Trp) ligase (AMP-forming), EC 6.1.1.2
   tRNA(Trp) + ATP + L-Tryptophan <=> L-Tryptophanyl-tRNA(Trp) + PPi + AMP + H+  (cytosol)
   Genes: ere:EUBREC_0414

13. Isoleucyl-tRNA synthetase, EC 6.1.1.5
   L-Isoleucine + tRNA(Ile) + ATP <=> L-Isoleucyl-tRNA(Ile) + PPi + AMP + H+  (cytosol)
   Genes: ere:EUBREC_1053

14. Alanine---Trna Ligase, EC 6.1.1.7
   tRNA(Ala) + ATP + L-Alanine <=> L-Alanyl-tRNA + PPi + AMP + H+  (cytosol)
   Genes: ere:EUBREC_3076 or ere:EUBREC_1836

15. L-Methionine:tRNAMet ligase (AMP-forming), EC 6.1.1.10
   tRNA(Met) + ATP + L-Methionine <=> PPi + AMP + H+ + L-Methionyl-tRNA  (cytosol)
   Genes: ere:EUBREC_3199

16. Histidyl-tRNA synthetase, EC 6.1.1.21
   L-Histidine + tRNA(His) + ATP <=> L-Histidyl-tRNA(His) + PPi + AMP + H+  (cytosol)
   Genes: ere:EUBREC_2921

17. Asparaginyl-Trna Synthetase, Miotchondrial, EC 6.1.1.22
   ATP + L-Asparagine + tRNA(Asn) <=> PPi + AMP + H+ + Asn-tRNA(Asn)  (cytosol)
   Genes: ere:EUBREC_1008

18. L-Serine:tRNA(Ser) ligase (AMP-forming), EC 6.1.1.11
   tRNA(Ser) + ATP + L-Serine <=> L-Seryl-tRNA(Ser) + PPi + AMP + 2 H+  (cytosol)
   Genes: ere:EUBREC_1120

19. L-Threonine:tRNA(Thr) ligase (AMP-forming), EC 6.1.1.3
   tRNA(Thr) + ATP + L-Threonine <=> L-Threonyl-tRNA(Thr) + PPi + AMP + 2 H+  (cytosol)
   Genes: ere:EUBREC_2259

20. L-Tyrosine:tRNA(Tyr) ligase (AMP-forming), EC 6.1.1.1
   tRNA(Tyr) + ATP + L-Tyrosine <=> L-Tyrosyl-tRNA(Tyr) + PPi + AMP + H+  (cytosol)
   Genes: ert:EUR_30960

21. L-Cysteine:tRNA(Cys) ligase (AMP-forming), EC 6.1.1.16
   tRNA(Cys) + ATP + L-Cysteine <=> L-Cysteinyl-tRNA(Cys) + PPi + AMP + H+  (cytosol)
   Genes: ere:EUBREC_1446

22. Arginyl-tRNA synthetase, EC 6.1.1.19
   tRNA(Arg) + ATP + L-Arginine <=> L-Arginyl-tRNA + PPi + AMP + H+  (cytosol)
   Genes: ere:EUBREC_2239

Genes: ere:EUBREC_0523, ere:EUBREC_1984, ere:EUBREC_1983, ere:EUBREC_1167, ere:EUBREC_2920, ere:EUBREC_1999, ere:EUBREC_1168, ere:EUBREC_1170, ere:EUBREC_1169, ert:EUR_22340, ere:EUBREC_2580, cmiu:B1H56_06065, ere:EUBREC_0063, ahk:NCTC10172_01115, ere:EUBREC_1868, ere:EUBREC_0414, ere:EUBREC_1053, ere:EUBREC_3076, ere:EUBREC_1836, ere:EUBREC_3199, ere:EUBREC_2921, ere:EUBREC_1008, ere:EUBREC_1120, ere:EUBREC_2259, ere:EUBREC_1603, ert:EUR_30960, ere:EUBREC_1446, ere:EUBREC_2239

Subsystem: Aminoacyl-tRNA biosynthesis